One subsystem of Lactobacillus paracasei subsp. paracasei Lpp189 (Tjmoutinho/Lactobacillus), a genome-scale metabolic model of Lacticaseibacillus paracasei subsp. paracasei Lpp189: 15 reactions and 21 genes.
The model file names no subsystems; reactions are grouped by the subsystem or pathway that their identifiers have in BiGG, VMH, KEGG or MetaCyc, so a group may be only a fragment of its pathway.

reaction | equation | compartment | EC | gene rule | PMID
UDPglucose 4-epimerase | UDP-glucose <-> UDP-galactose | cytosol | 5.1.3.2 | 1256203_._3_._peg_._2548 or 1256203_._3_._peg_._637 | -
UTP:alpha-D-galactose-1-phosphate uridylyltransferase | UTP + D-Galactose 1-phosphate <-> PPi + UDP-galactose | cytosol | 2.7.7.10 | 1256203_._3_._peg_._2549 | -
a-galactosidase (stachyose) | H2O + Stachyose -> Galactose + Melitose | cytosol | 3.2.1.22 | 1256203_._3_._peg_._2593 or 1256203_._3_._peg_._2718 | -
melibiose galactohydrolase | H2O + Melibiose <-> D-Glucose + Galactose | cytosol | 3.2.1.22 | 1256203_._3_._peg_._2593 or 1256203_._3_._peg_._2718 | -
ATP:D-galactose 1-phosphotransferase | ATP + Galactose <-> ADP + H+ + D-Galactose 1-phosphate | cytosol | 2.7.1.6 | 1256203_._3_._peg_._2547 | -
Raffinose galactohydrolase | H2O + Melitose -> Sucrose + Galactose | cytosol | 3.2.1.22 | 1256203_._3_._peg_._2593 or 1256203_._3_._peg_._2718 | -
sucrose glucohydrolase | H2O + Sucrose -> D-Glucose + D-Fructose | cytosol | 3.2.1.10, 3.2.1.20, 3.2.1.48 | (1256203_._3_._peg_._2307 or 1256203_._3_._peg_._2546) or 1256203_._3_._peg_._349 | -
Lactose 6-phosphate 6-phosphogalactohydrolase | H2O + Lactose-6-phosphate -> beta-D-Glucose + 6-Phospho-D-galactose | cytosol | 3.2.1.85 | 1256203_._3_._peg_._2624 | -
D-Galactose 6-phosphate ketol-isomerase | 6-Phospho-D-galactose <-> D-Tagatose 6-phosphate | cytosol | 5.3.1.26 | 1256203_._3_._peg_._1866 or 1256203_._3_._peg_._1867 | -
UTP:D-Tagatose 6-phosphate 1-phosphotransferase | UTP + D-Tagatose 6-phosphate <-> UDP + H+ + D-Tagatose 1,6-biphosphate | cytosol | 2.7.1.11 | 1256203_._3_._peg_._786 | -
CTP:D-Tagatose 6-phosphate 1-phosphotransferase | CTP + D-Tagatose 6-phosphate <-> H+ + CDP + D-Tagatose 1,6-biphosphate | cytosol | 2.7.1.11 | 1256203_._3_._peg_._786 | -
ATP:D-tagatose-6-phosphate 1-phosphotransferase | ATP + D-Tagatose 6-phosphate <-> ADP + H+ + D-Tagatose 1,6-biphosphate | cytosol | 2.7.1.11, 2.7.1.144, 2.7.1.56 | ((1256203_._3_._peg_._1869 or 1256203_._3_._peg_._275) and 1256203_._3_._peg_._2578) or 1256203_._3_._peg_._1162 or 1256203_._3_._peg_._786 or 1256203_._3_._peg_._2547 | -
ITP:D-Tagatose 6-phosphate 1-phosphotransferase | ITP + D-Tagatose 6-phosphate <-> H+ + IDP + D-Tagatose 1,6-biphosphate | cytosol | 2.7.1.11 | 1256203_._3_._peg_._786 | -
D-tagatose 1,6-bisphosphate D-glyceraldehyde-3-phosphate-lyase (glycerone-phosphate-forming) | D-Tagatose 1,6-biphosphate <-> Glycerone-phosphate + Glyceraldehyde3-phosphate | cytosol | 4.1.2.40 | 1256203_._3_._peg_._1868 or 1256203_._3_._peg_._2093 or 1256203_._3_._peg_._2098 or 1256203_._3_._peg_._443 | -
rxn03838 | H2O + Manninotriose -> Galactose + Melibiose | cytosol | 3.2.1.22 | 1256203_._3_._peg_._2593 or 1256203_._3_._peg_._2718 | -

Genes: 1256203_._3_._peg_._786, 1256203_._3_._peg_._1869, 1256203_._3_._peg_._275, 1256203_._3_._peg_._2578, 1256203_._3_._peg_._1162, 1256203_._3_._peg_._2547, 1256203_._3_._peg_._2548, 1256203_._3_._peg_._637, 1256203_._3_._peg_._1868, 1256203_._3_._peg_._2093, 1256203_._3_._peg_._2098, 1256203_._3_._peg_._443, 1256203_._3_._peg_._2307, 1256203_._3_._peg_._2546, 1256203_._3_._peg_._349, 1256203_._3_._peg_._1866, 1256203_._3_._peg_._1867, 1256203_._3_._peg_._2593, 1256203_._3_._peg_._2718, 1256203_._3_._peg_._2549, 1256203_._3_._peg_._2624

Subsystem: Galactose metabolism